Sphingolipid metabolism in Gardnerella vaginalis
Subsystem of 2702.101 (emmamglass/bacterialvaginosis_interactions), a genome-scale metabolic model of Gardnerella vaginalis. It holds 5 reactions and 5 genes.
The model file names no subsystems; reactions are grouped by the subsystem or pathway that their identifiers have in BiGG, VMH, KEGG or MetaCyc, so a group may be only a fragment of its pathway.
Identifiers like lrs:PX52LOC_03356 are KEGG genes, often of other species, which seem to stand in for this genome's matching genes.

1. R06099 (rxn15402_c), EC 3.2.1.23
   LacCer + H2O <=> alpha-D-Galactose + Glucocerebroside  (cytosol)
   Genes: lrs:PX52LOC_03356 or alus:STSP2_02529 or stv:V470_03170 or bbi:BBIF_0507

2. Sulfatide sulfohydrolase (rxn06798_c), EC 3.1.6.1, 3.1.6.8
   Sulfatide + H2O <=> Cerebroside + Sulfate + H+  (cytosol)
   Genes: vir:X953_15095

3. 3-sn-phosphatidate phosphohydrolase (rxn04376_c), EC 3.1.3.-, 3.1.3.4
   H2O + Sphinganine 1-phosphate => Phosphate + Sphinganine  (cytosol)

4. Sphinganine:NADP+ 3-oxidoreductase (rxn02134_c), EC 1.1.1.102
   Sphinganine + NADP <=> 3-Dehydrosphinganine + NADPH + H+  (cytosol)

5. 3-oxosphinganine synthetase (rxn27106_c), EC 2.3.1.50
   L-Serine + H+ + Palmitoyl-CoA <=> CoA + CO2 + 3-Dehydrosphinganine  (cytosol)